Transport, Inner Membrane in Actinomyces graevenitzii C83
Subsystem of EMBL GEMs Actinomyces graevenitzii C83, a genome-scale metabolic model of Actinomyces graevenitzii C83. It holds 86 reactions and 23 genes.
The model file names no subsystems; reactions are grouped by the subsystem or pathway that their identifiers have in BiGG, VMH, KEGG or MetaCyc, so a group may be only a fragment of its pathway.

reaction | equation | compartment | EC | gene rule | PMID
1,2 diacylglycerol transport via flipping (periplasm to cytoplasm, n-C12:0) | 1,2-Diacyl-sn-glycerol (didodecanoyl, n-C12:0) [periplasm] => 1,2-Diacyl-sn-glycerol (didodecanoyl, n-C12:0) [cytosol] | several | - | - | -
1,2 diacylglycerol transport via flipping (periplasm to cytoplasm, n-C14:0) | 1,2-Diacyl-sn-glycerol (ditetradecanoyl, n-C14:0) [periplasm] => 1,2-Diacyl-sn-glycerol (ditetradecanoyl, n-C14:0) [cytosol] | several | - | - | -
1,2 diacylglycerol transport via flipping (periplasm to cytoplasm, n-C16:0) | 1,2-Diacyl-sn-glycerol (dihexadecanoyl, n-C16:0) [periplasm] => 1,2-Diacyl-sn-glycerol (dihexadecanoyl, n-C16:0) [cytosol] | several | - | - | -
1,2 diacylglycerol transport via flipping (periplasm to cytoplasm, n-C16:1) | 1,2-Diacyl-sn-glycerol (dihexadec-9-enoyl, n-C16:1) [periplasm] => 1,2-Diacyl-sn-glycerol (dihexadec-9-enoyl, n-C16:1) [cytosol] | several | - | - | -
1,2 diacylglycerol transport via flipping (periplasm to cytoplasm, n-C18:1) | 1,2-Diacyl-sn-glycerol (dioctadec-11-enoyl, n-C18:1) [periplasm] => 1,2-Diacyl-sn-glycerol (dioctadec-11-enoyl, n-C18:1) [cytosol] | several | - | - | -
(R)-Propane-1,2-diol facilitated transport (periplasm) | (R)-Propane-1,2-diol [periplasm] <=> (R)-Propane-1,2-diol [cytosol] | several | - | - | -
1,4-alpha-D-glucan transport via ABC system (periplasm) | ATP [cytosol] + H2O [cytosol] + 1,4-alpha-D-glucan [periplasm] => 1,4-alpha-D-glucan [cytosol] + ADP [cytosol] + H+ [cytosol] + Phosphate [cytosol] | several | - | - | -
2-Acyl-sn-glycero-3-phosphoethanolamine (n-C12:0) transporter via facilitated diffusion (periplasm) | 2-Acyl-sn-glycero-3-phosphoethanolamine (n-C12:0) [periplasm] => 2-Acyl-sn-glycero-3-phosphoethanolamine (n-C12:0) [cytosol] | several | - | - | -
2-Acyl-sn-glycero-3-phosphoethanolamine (n-C14:0) transporter via facilitated diffusion (periplasm) | 2-Acyl-sn-glycero-3-phosphoethanolamine (n-C14:0) [periplasm] => 2-Acyl-sn-glycero-3-phosphoethanolamine (n-C14:0) [cytosol] | several | - | - | -
2-Acyl-sn-glycero-3-phosphoethanolamine (n-C16:0) transporter via facilitated diffusion (periplasm) | 2-Acyl-sn-glycero-3-phosphoethanolamine (n-C16:0) [periplasm] => 2-Acyl-sn-glycero-3-phosphoethanolamine (n-C16:0) [cytosol] | several | - | - | -
2-Acyl-sn-glycero-3-phosphoethanolamine (n-C16:1) transporter via facilitated diffusion (periplasm) | 2-Acyl-sn-glycero-3-phosphoethanolamine (n-C16:1) [periplasm] => 2-Acyl-sn-glycero-3-phosphoethanolamine (n-C16:1) [cytosol] | several | - | - | -
2-Acyl-sn-glycero-3-phosphoethanolamine (n-C18:0) transporter via facilitated diffusion (periplasm) | 2-Acyl-sn-glycero-3-phosphoethanolamine (n-C18:0) [periplasm] => 2-Acyl-sn-glycero-3-phosphoethanolamine (n-C18:0) [cytosol] | several | - | - | -
2-Acyl-sn-glycero-3-phosphoethanolamine (n-C18:1) transporter via facilitated diffusion (periplasm) | 2-Acyl-sn-glycero-3-phosphoethanolamine (n-C18:1) [periplasm] => 2-Acyl-sn-glycero-3-phosphoethanolamine (n-C18:1) [cytosol] | several | - | - | -
2-Acyl-sn-glycero-3-phosphoglycerol (n-C14:1) transporter via facilitated diffusion (periplasm) | 2-Acyl-sn-glycero-3-phosphoglycerol (n-C14:1) [periplasm] => 2-Acyl-sn-glycero-3-phosphoglycerol (n-C14:1) [cytosol] | several | - | - | -
5-Dehydro-D-gluconate transport via proton symport, reversible (periplasm) | 5-Dehydro-D-gluconate [periplasm] + H+ [periplasm] <=> 5-Dehydro-D-gluconate [cytosol] + H+ [cytosol] | several | - | - | -
4-aminobutyrate transport in via proton symport (periplasm) | 4-Aminobutanoate [periplasm] + H+ [periplasm] => 4-Aminobutanoate [cytosol] + H+ [cytosol] | several | - | WP_040315850.1 | -
N-Acetyl-D-glucosamine transport via PEP:Pyr PTS  (periplasm) | Phosphoenolpyruvate [cytosol] + N-Acetyl-D-glucosamine [periplasm] => N-Acetyl-D-glucosamine 6-phosphate [cytosol] + Pyruvate [cytosol] | several | - | (WP_005985532.1 and WP_005987349.1) or (WP_005985526.1 and WP_005985528.1 and WP_005987349.1) or (WP_005985542.1 and WP_005987349.1 and WP_081466820.1) or (WP_005985526.1 and WP_005985528.1 and WP_005985542.1 and WP_005987349.1) | -
Pyruvate reversible transport via proton symport (periplasm) | H+ [periplasm] + Pyruvate [periplasm] <=> H+ [cytosol] + Pyruvate [cytosol] | several | - | - | -
Acetate reversible transport via proton symport (periplasm) | Acetate [periplasm] + H+ [periplasm] <=> Acetate [cytosol] + H+ [cytosol] | several | - | - | -
Adenine transport via proton symport (reversible) (periplasm) | Adenine [periplasm] + H+ [periplasm] <=> Adenine [cytosol] + H+ [cytosol] | several | - | WP_005986964.1 | -
Allantoin transport in via proton symport (periplasm) | Allantoin [periplasm] + H+ [periplasm] <=> Allantoin [cytosol] + H+ [cytosol] | several | - | - | -
L-arginine transport via ABC system (periplasm) | ATP [cytosol] + H2O [cytosol] + L-Arginine [periplasm] => ADP [cytosol] + L-Arginine [cytosol] + H+ [cytosol] + Phosphate [cytosol] | several | 3.6.3.21 | WP_005984889.1 and WP_005984891.1 | -
L-asparagine reversible transport via proton symport (periplasm) | L-Asparagine [periplasm] + H+ [periplasm] <=> L-Asparagine [cytosol] + H+ [cytosol] | several | - | WP_005987069.1 | -
Butyrate transport via proton symport, reversible (periplasm) | Butyrate (n-C4:0) [periplasm] + H+ [periplasm] <=> Butyrate (n-C4:0) [cytosol] + H+ [cytosol] | several | - | - | -
Butyrate transport via sodium symport (periplasm) | Butyrate (n-C4:0) [periplasm] + Sodium [periplasm] => Butyrate (n-C4:0) [cytosol] + Sodium [cytosol] | several | - | - | -
CO2 transporter via diffusion (periplasm) | CO2 [periplasm] <=> CO2 [cytosol] | several | - | none (spontaneous) | -
Cytosine transport in via proton symport (periplasm) | Cytosine [periplasm] + H+ [periplasm] => Cytosine [cytosol] + H+ [cytosol] | several | - | WP_005986663.1 | -
Copper transport via ABC system (periplasm) | ATP [cytosol] + H2O [cytosol] + Cu2+ [periplasm] => ADP [cytosol] + Cu2+ [cytosol] + H+ [cytosol] + Phosphate [cytosol] | several | 3.6.3.4 | WP_005984605.1 and WP_005984611.1 and WP_005985546.1 | -
D-lactate transport via proton symport (periplasm) | H+ [periplasm] + D-Lactate [periplasm] <=> H+ [cytosol] + D-Lactate [cytosol] | several | - | WP_005986169.1 | -
Ethanol reversible transport via diffusion (periplasm) | Ethanol [periplasm] <=> Ethanol [cytosol] | several | - | none (spontaneous) | -
Fructose-6-phosphate transport via phosphate antiport (periplasm) | 2 Phosphate [cytosol] + D-Fructose 6-phosphate [periplasm] => D-Fructose 6-phosphate [cytosol] + 2 Phosphate [periplasm] | several | - | WP_005986273.1 | -
Iron (II) transport via ABC system (GTP) (periplasm) | GTP [cytosol] + H2O [cytosol] + Fe2+ [periplasm] => Fe2+ [cytosol] + GDP [cytosol] + H+ [cytosol] + Phosphate [cytosol] | several | - | WP_005984845.1 | -
Iron (III) transport via ABC system (GTP) (periplasm) | GTP [cytosol] + H2O [cytosol] + Fe3+ [periplasm] => Fe3+ [cytosol] + GDP [cytosol] + H+ [cytosol] + Phosphate [cytosol] | several | - | WP_005984845.1 | -
Formate transport via diffusion (cytoplasm to periplasm) | Formate [cytosol] => Formate [periplasm] | several | - | - | -
Glucose-6-phosphate transport via phosphate antiport (periplasm) | 2 Phosphate [cytosol] + D-Glucose 6-phosphate [periplasm] => D-Glucose 6-phosphate [cytosol] + 2 Phosphate [periplasm] | several | - | WP_005986273.1 | -
D-Glucosamine 6-phosphate transport via phosphate antiport (periplasm) | 2 Phosphate [cytosol] + D-Glucosamine 6-phosphate [periplasm] => D-Glucosamine 6-phosphate [cytosol] + 2 Phosphate [periplasm] | several | - | WP_005986273.1 | -
D-glucose transport via PEP:Pyr PTS (periplasm) | Phosphoenolpyruvate [cytosol] + D-Glucose [periplasm] => D-Glucose 6-phosphate [cytosol] + Pyruvate [cytosol] | several | - | (WP_005985526.1 and WP_005987349.1) or (WP_005985526.1 and WP_005985528.1 and WP_005987349.1) or (WP_005985526.1 and WP_005985528.1 and WP_005985542.1 and WP_005987349.1) | -
D-glucarate transport via proton symport, reversible (periplasm) | D-Glucarate [periplasm] + H+ [periplasm] <=> D-Glucarate [cytosol] + H+ [cytosol] | several | - | - | -
D-glucuronate transport via proton symport, reversible (periplasm) | D-Glucuronate [periplasm] + H+ [periplasm] <=> D-Glucuronate [cytosol] + H+ [cytosol] | several | - | - | -
L-glutamine transport via ABC system (periplasm) | ATP [cytosol] + H2O [cytosol] + L-Glutamine [periplasm] => ADP [cytosol] + L-Glutamine [cytosol] + H+ [cytosol] + Phosphate [cytosol] | several | 3.6.3.21 | WP_005984889.1 and WP_005984891.1 | -
Na+/glutamate symport (periplasm) | L-Glutamate [periplasm] + Sodium [periplasm] => L-Glutamate [cytosol] + Sodium [cytosol] | several | - | - | -
Glycolate transport via proton symport, reversible (periplasm) | Glycolate [periplasm] + H+ [periplasm] <=> Glycolate [cytosol] + H+ [cytosol] | several | - | WP_005986169.1 | -
Glycolate transport via sodium symport (periplasm) | Glycolate [periplasm] + Sodium [periplasm] => Glycolate [cytosol] + Sodium [cytosol] | several | - | - | -
Glycerol transport via channel (periplasm) | Glycerol [cytosol] <=> Glycerol [periplasm] | several | - | none (spontaneous) | -
Guanine transport via diffusion (periplasm) | Guanine [periplasm] <=> Guanine [cytosol] | several | - | - | -
H2O transport via diffusion (periplasm) | H2O [periplasm] <=> H2O [cytosol] | several | - | none (spontaneous) | -
Hydrogen transport diffusion (periplasm) | H2 [periplasm] <=> H2 [cytosol] | several | - | none (spontaneous) | -
Hexanoate transport via proton symport, reversible (periplasm) | H+ [periplasm] + Hexanoate (n-C6:0) [periplasm] <=> H+ [cytosol] + Hexanoate (n-C6:0) [cytosol] | several | - | - | -
L-histidine transport via ABC system (periplasm) | ATP [cytosol] + H2O [cytosol] + L-Histidine [periplasm] => ADP [cytosol] + H+ [cytosol] + L-Histidine [cytosol] + Phosphate [cytosol] | several | 3.6.3.21 | WP_005984889.1 and WP_005984891.1 | -
Hypoxanthine transport (periplasm) | Hypoxanthine [periplasm] <=> Hypoxanthine [cytosol] | several | - | - | -
L-isoleucine reversible transport via proton symport (periplasm) | H+ [periplasm] + L-Isoleucine [periplasm] <=> H+ [cytosol] + L-Isoleucine [cytosol] | several | - | - | -
L-leucine reversible transport via proton symport (periplasm) | H+ [periplasm] + L-Leucine [periplasm] <=> H+ [cytosol] + L-Leucine [cytosol] | several | - | - | -
L-lactate reversible transport via proton symport (periplasm) | H+ [periplasm] + L-Lactate [periplasm] <=> H+ [cytosol] + L-Lactate [cytosol] | several | - | WP_005986169.1 | -
L-lysine transport via ABC system (periplasm) | ATP [cytosol] + H2O [cytosol] + L-Lysine [periplasm] => ADP [cytosol] + H+ [cytosol] + L-Lysine [cytosol] + Phosphate [cytosol] | several | 3.6.3.21 | WP_005984889.1 and WP_005984891.1 | -
L-lysine transport in via proton symport (periplasm) | H+ [periplasm] + L-Lysine [periplasm] => H+ [cytosol] + L-Lysine [cytosol] | several | - | WP_005985987.1 | -
Mannose-6-phosphate transport via phosphate antiport (periplasm) | 2 Phosphate [cytosol] + D-Mannose 6-phosphate [periplasm] => D-Mannose 6-phosphate [cytosol] + 2 Phosphate [periplasm] | several | - | WP_005986273.1 | -
Methanol reversible transport via diffusion (periplasm) | Methanol [periplasm] <=> Methanol [cytosol] | several | - | none (spontaneous) | -
Phosphatidate transport via ABC system (n-C12:0, periplasm) | ATP [cytosol] + H2O [cytosol] + 1,2-didodecanoyl-sn-glycerol 3-phosphate [cytosol] => ADP [cytosol] + H+ [cytosol] + Phosphate [cytosol] + 1,2-didodecanoyl-sn-glycerol 3-phosphate [periplasm] | several | - | WP_081466842.1 | -
Phosphatidate transport via ABC system (n-C14:0, periplasm) | ATP [cytosol] + H2O [cytosol] + 1,2-ditetradecanoyl-sn-glycerol 3-phosphate [cytosol] => ADP [cytosol] + H+ [cytosol] + Phosphate [cytosol] + 1,2-ditetradecanoyl-sn-glycerol 3-phosphate [periplasm] | several | - | WP_081466842.1 | -
Phosphatidate transport via ABC system (n-C16:0, periplasm) | ATP [cytosol] + H2O [cytosol] + 1,2-dihexadecanoyl-sn-glycerol 3-phosphate [cytosol] => ADP [cytosol] + H+ [cytosol] + Phosphate [cytosol] + 1,2-dihexadecanoyl-sn-glycerol 3-phosphate [periplasm] | several | - | WP_081466842.1 | -
Phosphatidate transport via ABC system (n-C16:1, periplasm) | ATP [cytosol] + H2O [cytosol] + 1,2-dihexadec-9-enoyl-sn-glycerol 3-phosphate [cytosol] => ADP [cytosol] + H+ [cytosol] + Phosphate [cytosol] + 1,2-dihexadec-9-enoyl-sn-glycerol 3-phosphate [periplasm] | several | - | WP_081466842.1 | -
Phosphatidate transport via ABC system (n-C18:1, periplasm) | ATP [cytosol] + H2O [cytosol] + 1,2-dioctadec-11-enoyl-sn-glycerol 3-phosphate [cytosol] => ADP [cytosol] + H+ [cytosol] + Phosphate [cytosol] + 1,2-dioctadec-11-enoyl-sn-glycerol 3-phosphate [periplasm] | several | - | WP_081466842.1 | -
Phosphatidylethanolamine transport via ABC system (n-C12:0, periplasm) | ATP [cytosol] + H2O [cytosol] + Phosphatidylethanolamine (didodecanoyl, n-C12:0) [cytosol] => ADP [cytosol] + H+ [cytosol] + Phosphate [cytosol] + Phosphatidylethanolamine (didodecanoyl, n-C12:0) [periplasm] | several | - | WP_081466842.1 | -
Phosphatidylethanolamine transport via ABC system (n-C14:0, periplasm) | ATP [cytosol] + H2O [cytosol] + Phosphatidylethanolamine (ditetradecanoyl, n-C14:0) [cytosol] => ADP [cytosol] + H+ [cytosol] + Phosphate [cytosol] + Phosphatidylethanolamine (ditetradecanoyl, n-C14:0) [periplasm] | several | - | WP_081466842.1 | -
Phosphatidylethanolamine transport via ABC system (n-C16:0, periplasm) | ATP [cytosol] + H2O [cytosol] + Phosphatidylethanolamine (dihexadecanoyl, n-C16:0) [cytosol] => ADP [cytosol] + H+ [cytosol] + Phosphate [cytosol] + Phosphatidylethanolamine (dihexadecanoyl, n-C16:0) [periplasm] | several | - | WP_081466842.1 | -
Phosphatidylethanolamine transport via ABC system (n-C16:1, periplasm) | ATP [cytosol] + H2O [cytosol] + Phosphatidylethanolamine (dihexadec-9enoyl, n-C16:1) [cytosol] => ADP [cytosol] + H+ [cytosol] + Phosphate [cytosol] + Phosphatidylethanolamine (dihexadec-9enoyl, n-C16:1) [periplasm] | several | - | WP_081466842.1 | -
Phosphatidylethanolamine transport via ABC system (n-C18:0, periplasm) | ATP [cytosol] + H2O [cytosol] + Phosphatidylethanolamine (dioctadecanoyl, n-C18:0) [cytosol] => ADP [cytosol] + H+ [cytosol] + Phosphate [cytosol] + Phosphatidylethanolamine (dioctadecanoyl, n-C18:0) [periplasm] | several | - | WP_081466842.1 | -
Phosphatidylethanolamine transport via ABC system (n-C18:1, periplasm) | ATP [cytosol] + H2O [cytosol] + Phosphatidylethanolamine (dioctadec-11-enoyl, n-C18:1) [cytosol] => ADP [cytosol] + H+ [cytosol] + Phosphate [cytosol] + Phosphatidylethanolamine (dioctadec-11-enoyl, n-C18:1) [periplasm] | several | - | WP_081466842.1 | -
Phosphatidylglycerol transport via ABC system (n-C12:0, periplasm) | ATP [cytosol] + H2O [cytosol] + Phosphatidylglycerol (didodecanoyl, n-C12:0) [cytosol] => ADP [cytosol] + H+ [cytosol] + Phosphate [cytosol] + Phosphatidylglycerol (didodecanoyl, n-C12:0) [periplasm] | several | - | WP_081466842.1 | -
Phosphatidylglycerol transport via ABC system (n-C14:0, periplasm) | ATP [cytosol] + H2O [cytosol] + Phosphatidylglycerol (ditetradecanoyl, n-C14:0) [cytosol] => ADP [cytosol] + H+ [cytosol] + Phosphate [cytosol] + Phosphatidylglycerol (ditetradecanoyl, n-C14:0) [periplasm] | several | - | WP_081466842.1 | -
Phosphatidylglycerol transport via ABC system (n-C14:1, periplasm) | ATP [cytosol] + H2O [cytosol] + Phosphatidylglycerol (ditetradec-7-enoyl, n-C14:1) [cytosol] => ADP [cytosol] + H+ [cytosol] + Phosphate [cytosol] + Phosphatidylglycerol (ditetradec-7-enoyl, n-C14:1) [periplasm] | several | - | WP_081466842.1 | -
Phosphatidylglycerol transport via ABC system (n-C16:0, periplasm) | ATP [cytosol] + H2O [cytosol] + Phosphatidylglycerol (dihexadecanoyl, n-C16:0) [cytosol] => ADP [cytosol] + H+ [cytosol] + Phosphate [cytosol] + Phosphatidylglycerol (dihexadecanoyl, n-C16:0) [periplasm] | several | - | WP_081466842.1 | -
Phosphatidylglycerol transport via ABC system (n-C16:1, periplasm) | ATP [cytosol] + H2O [cytosol] + Phosphatidylglycerol (dihexadec-9-enoyl, n-C16:1) [cytosol] => ADP [cytosol] + H+ [cytosol] + Phosphate [cytosol] + Phosphatidylglycerol (dihexadec-9-enoyl, n-C16:1) [periplasm] | several | - | WP_081466842.1 | -
Phosphatidylglycerol transport via ABC system (n-C18:1, periplasm) | ATP [cytosol] + H2O [cytosol] + Phosphatidylglycerol (dioctadec-11-enoyl, n-C18:1) [cytosol] => ADP [cytosol] + H+ [cytosol] + Phosphate [cytosol] + Phosphatidylglycerol (dioctadec-11-enoyl, n-C18:1) [periplasm] | several | - | WP_081466842.1 | -
Phosphatidylglycerophosphate transport via ABC system (n-C16:0, periplasm) | ATP [cytosol] + H2O [cytosol] + Phosphatidylglycerophosphate (dihexadecanoyl, n-C16:0) [cytosol] => ADP [cytosol] + H+ [cytosol] + Phosphate [cytosol] + Phosphatidylglycerophosphate (dihexadecanoyl, n-C16:0) [periplasm] | several | - | WP_081466842.1 | -
Protoheme transport via ABC system (periplasm) | ATP [cytosol] + H2O [cytosol] + Protoheme [cytosol] => ADP [cytosol] + H+ [cytosol] + Phosphate [cytosol] + Protoheme [periplasm] | several | 3.6.3.41 | - | -
Propanal transport via channel (periplasm) | Propanal [cytosol] <=> Propanal [periplasm] | several | - | - | -
Na+/Propionate symporter (periplasm) | Sodium [periplasm] + Propionate (n-C3:0) [periplasm] => Sodium [cytosol] + Propionate (n-C3:0) [cytosol] | several | - | - | -
Toluene transport via diffusion | Toluene [periplasm] <=> Toluene [cytosol] | several | - | - | -
Uracil transport in via proton symport (periplasm) | H+ [periplasm] + Uracil [periplasm] => H+ [cytosol] + Uracil [cytosol] | several | - | WP_005986611.1 | -
L-valine reversible transport via proton symport (periplasm) | H+ [periplasm] + L-Valine [periplasm] <=> H+ [cytosol] + L-Valine [cytosol] | several | - | - | -
L-xylulose transport in via proton symport (periplasm) | H+ [periplasm] + L-Xylulose [periplasm] => H+ [cytosol] + L-Xylulose [cytosol] | several | - | - | -
D-arabinose transport via proton symport (periplasm) | H+ [periplasm] + D Arabinose [periplasm] => H+ [cytosol] + D Arabinose [cytosol] | several | - | - | -
D-arabinose transport via proton antiport (periplasm) | H+ [periplasm] + D Arabinose [cytosol] => H+ [cytosol] + D Arabinose [periplasm] | several | - | WP_005987367.1 | -
Glutathione export via ABC system (cytoplasm to periplasm) | ATP [cytosol] + Reduced glutathione [cytosol] + H2O [cytosol] => ADP [cytosol] + H+ [cytosol] + Phosphate [cytosol] + Reduced glutathione [periplasm] | several | - | WP_005986682.1 | -
Reduced glutathione via ABC system (periplasm) | ATP [cytosol] + H2O [cytosol] + Reduced glutathione [periplasm] => ADP [cytosol] + Reduced glutathione [cytosol] + H+ [cytosol] + Phosphate [cytosol] | several | - | - | -